A KEGG organism pathway
Organism: Salmonella enterica subsp. enterica serovar Pullorum (Prokaryotes > Bacteria > Enterobacteria > Salmonella)
Genes are placed on KEGG's reference pathway by orthology. The organism may not use every step.

[Reactions]
Acetyl-CoA <=> Acetoacetyl-CoA. 2 Acetyl-CoA <=> CoA + Acetoacetyl-CoA (R00238, EC 2.3.1.9). Catalysed by acetyl-CoA C-acetyltransferase: I137_14390.
Acetoacetyl-CoA <=> Acetoacetate. Acetoacetyl-CoA + Acetate <=> Acetoacetate + Acetyl-CoA (R01359, EC 2.8.3.8). Catalysed by acetate CoA-transferase: I137_05410.
Succinate <=> Fumarate. Quinone + Succinate <=> Hydroquinone + Fumarate (R02164, EC 1.3.5.1). Catalysed by succinate dehydrogenase iron-sulfur subunit: sdhB (I137_10180); succinate dehydrogenase cytochrome b subunit: I137_10195; succinate dehydrogenase membrane anchor subunit: sdhD (I137_10190); succinate dehydrogenase flavoprotein subunit: I137_20745; succinate dehydrogenase iron-sulfur subunit: I137_20740; succinate dehydrogenase subunit C: I137_20735; succinate dehydrogenase subunit D: I137_20730.
Pyruvate => Acetyl-CoA. Acetyl-CoA + Formate <=> CoA + Pyruvate (R00212, EC 2.3.1.54). Catalysed by formate C-acetyltransferase: I137_09250, I137_15525.
Pyruvate => (S)-2-Acetolactate. (S)-2-Acetolactate + CO2 <=> 2 Pyruvate (R00226, EC 2.2.1.6). Catalysed by acetolactate synthase I/II/III large subunit: I137_16900, I137_18105; acetolactate synthase I/III small subunit: ilvH (I137_00550), I137_18110; acetolactate synthase II small subunit: ilvM (I137_16895).
Butanal => Butanoyl-CoA. Butanal + CoA + NAD+ <=> Butanoyl-CoA + NADH + H+ (R01172, EC 1.2.1.10). Catalysed by acetaldehyde dehydrogenase / alcohol dehydrogenase: I137_07055.
Butanoyl-CoA <=> Butanoic acid. Butanoyl-CoA + Acetate <=> Butanoic acid + Acetyl-CoA (R01179, EC 2.8.3.8). Catalysed by acetate CoA-transferase: I137_05410.
Crotonoyl-CoA <=> (S)-3-Hydroxybutanoyl-CoA. (S)-3-Hydroxybutanoyl-CoA <=> Crotonoyl-CoA + H2O (R03026, EC 4.2.1.17). Catalysed by 3-hydroxyacyl-CoA dehydrogenase / enoyl-CoA hydratase / 3-hydroxybutyryl-CoA epimerase: fadJ (I137_02275); 3-hydroxyacyl-CoA dehydrogenase / enoyl-CoA hydratase / 3-hydroxybutyryl-CoA epimerase / enoyl-CoA isomerase: fadB (I137_16515).
(S)-3-Hydroxybutanoyl-CoA <=> Acetoacetyl-CoA. (S)-3-Hydroxybutanoyl-CoA + NAD+ <=> Acetoacetyl-CoA + NADH + H+ (R01975, EC 1.1.1.35). Catalysed by 3-hydroxyacyl-CoA dehydrogenase / enoyl-CoA hydratase / 3-hydroxybutyryl-CoA epimerase: fadJ; 3-hydroxyacyl-CoA dehydrogenase / enoyl-CoA hydratase / 3-hydroxybutyryl-CoA epimerase / enoyl-CoA isomerase: fadB.
(S)-3-Hydroxybutanoyl-CoA <=> (R)-3-Hydroxybutanoyl-CoA (R03276, EC 5.1.2.3). Catalysed by 3-hydroxyacyl-CoA dehydrogenase / enoyl-CoA hydratase / 3-hydroxybutyryl-CoA epimerase: fadJ; 3-hydroxyacyl-CoA dehydrogenase / enoyl-CoA hydratase / 3-hydroxybutyryl-CoA epimerase / enoyl-CoA isomerase: fadB.
4-Hydroxybutanoic acid <=> Succinate semialdehyde. 4-Hydroxybutanoic acid + NAD+ <=> Succinate semialdehyde + NADH + H+ (R01644, EC 1.1.1.61). Catalysed by 4-hydroxybutyrate dehydrogenase / sulfolactaldehyde 3-reductase: I137_17525.
Glutaconyl-1-CoA => Crotonoyl-CoA. Glutaconyl-1-CoA <=> Crotonoyl-CoA + CO2 (R03028, EC 1.3.8.6, 7.2.4.5). Catalysed by carboxybiotin decarboxylase: I137_10035, I137_16045.

The pathway described above: Butanoate metabolism - Salmonella enterica subsp. enterica serovar Pullorum
KEGG pathway seep00650
Class: Metabolism > Carbohydrate metabolism
